Diacylglycerol O-acyltransferase (Diacylglycerol O-acyltransferase 1, Dgat1, UniProt Q9ERM3) (part 1 of 33)

Organism: Rattus norvegicus
EC: 2.3.1.20; 2.3.1.76
Copies in the complex: 2

Function
Catalyzes the terminal and only committed step in triacylglycerol synthesis by using diacylglycerol and fatty acyl CoA as substrates. In contrast to DGAT2 it is not essential for survival. May be involved in VLDL (very low density lipoprotein) assembly. Functions as the major acyl-CoA retinol acyltransferase (ARAT) in the skin, where it acts to maintain retinoid homeostasis and prevent retinoid toxicity leading to skin and hair disorders. In liver, plays a role in esterifying exogenous fatty acids to glycerol.

Reactions catalysed
1,2-Diacyl-sn-glycerol + Long-chain fatty acyl-CoA  => Coenzyme A + Triglyceride
DG(16:0/16:0/0:0) + CoA3 => TG(16:0/16:0/16:0) + Coenzyme A
DG(14:0/14:0/0:0) + Tetradecanoyl-CoA  => TG(14:0/14:0/14:0) + Coenzyme A
DG(14:0/14:0/0:0) + Myristoleoyl-CoA => TG(14:0/14:0/14:1(9Z)) + Coenzyme A
DG(14:0/14:0/0:0) + Pentadecanoyl-CoA => TG(14:0/14:0/15:0) + Coenzyme A
DG(14:0/14:0/0:0) + Palmityl-CoA => TG(14:0/14:0/16:0) + Coenzyme A
DG(14:0/14:0/0:0) + Palmitoleyl-CoA => TG(14:0/14:0/16:1(9Z)) + Coenzyme A
DG(14:0/14:0/0:0) + Stearoyl-CoA => TG(14:0/14:0/18:0) + Coenzyme A
DG(14:0/14:0/0:0) + cis-Vaccenoyl-CoA => TG(14:0/14:0/18:1(11Z)) + Coenzyme A
DG(14:0/14:0/0:0) + Oleoyl-CoA => TG(14:0/14:0/18:1(9Z)) + Coenzyme A
DG(14:0/14:0/0:0) + Linoleoyl-CoA => TG(14:0/14:0/18:2(9Z,12Z)) + Coenzyme A
DG(14:0/14:0/0:0) + γ-Linolenoyl-CoA => TG(14:0/14:0/18:3(6Z,9Z,12Z)) + Coenzyme A
DG(14:0/14:0/0:0) + α-Linolenoyl-CoA => TG(14:0/14:0/18:3(9Z,12Z,15Z)) + Coenzyme A
DG(14:0/14:0/0:0) + Stearidonoyl-CoA => TG(14:0/14:0/18:4(6Z,9Z,12Z,15Z)) + Coenzyme A
DG(14:0/14:0/0:0) + Eicosanoyl-CoA => TG(14:0/14:0/20:0) + Coenzyme A
DG(14:0/14:0/0:0) + Gondoyl-CoA => TG(14:0/14:0/20:1(11Z)) + Coenzyme A
DG(14:0/14:0/0:0) + Eicosadienoyl-CoA => TG(14:0/14:0/20:2(11Z,14Z)) + Coenzyme A
DG(14:0/14:0/0:0) + Meadoyl-CoA => TG(14:0/14:0/20:3(5Z,8Z,11Z)) + Coenzyme A
DG(14:0/14:0/0:0) + Dihomo-γ-Linolenoyl-CoA => TG(14:0/14:0/20:3(8Z,11Z,14Z)) + Coenzyme A
DG(14:0/14:0/0:0) + Arachidonyl-CoA => TG(14:0/14:0/20:4(5Z,8Z,11Z,14Z)) + Coenzyme A
DG(14:0/14:0/0:0) + Eicosatetraenoyl-CoA => TG(14:0/14:0/20:4(8Z,11Z,14Z,17Z)) + Coenzyme A
DG(14:0/14:0/0:0) + Eicosapentaenoyl-CoA => TG(14:0/14:0/20:5(5Z,8Z,11Z,14Z,17Z)) + Coenzyme A
DG(14:0/14:0/0:0) + Docosanoyl-CoA => TG(14:0/14:0/22:0) + Coenzyme A
DG(14:0/14:0/0:0) + Erucoyl-CoA => TG(14:0/14:0/22:1(13Z)) + Coenzyme A
DG(14:0/14:0/0:0) + Docosadienoyl-CoA => TG(14:0/14:0/22:2(13Z,16Z)) + Coenzyme A
DG(14:0/14:0/0:0) + Adrenoyl-CoA => TG(14:0/14:0/22:4(7Z,10Z,13Z,16Z)) + Coenzyme A
DG(14:0/14:0/0:0) + Osbondoyl-CoA => TG(14:0/14:0/22:5(4Z,7Z,10Z,13Z,16Z)) + Coenzyme A
DG(14:0/14:0/0:0) + Clupanodonoyl-CoA => TG(14:0/14:0/22:5(7Z,10Z,13Z,16Z,19Z)) + Coenzyme A
DG(14:0/14:0/0:0) + Docosahexaenoyl-CoA => TG(14:0/14:0/22:6(4Z,7Z,10Z,13Z,16Z,19Z)) + Coenzyme A
DG(14:0/14:0/0:0) + Tetracosanoyl-CoA   => TG(14:0/14:0/24:0) + Coenzyme A
DG(14:0/14:0/0:0) + Nervonoyl-CoA => TG(14:0/14:0/24:1(15Z)) + Coenzyme A
DG(14:0/14:1(9Z)/0:0) + Myristoleoyl-CoA => TG(14:0/14:1(9Z)/14:1(9Z)) + Coenzyme A
DG(14:0/14:1(9Z)/0:0) + Pentadecanoyl-CoA => TG(14:0/14:1(9Z)/15:0) + Coenzyme A
DG(14:0/14:1(9Z)/0:0) + Palmityl-CoA => TG(14:0/14:1(9Z)/16:0) + Coenzyme A
DG(14:0/14:1(9Z)/0:0) + Palmitoleyl-CoA => TG(14:0/14:1(9Z)/16:1(9Z)) + Coenzyme A
DG(14:0/14:1(9Z)/0:0) + Stearoyl-CoA => TG(14:0/14:1(9Z)/18:0) + Coenzyme A
DG(14:0/14:1(9Z)/0:0) + cis-Vaccenoyl-CoA => TG(14:0/14:1(9Z)/18:1(11Z)) + Coenzyme A
DG(14:0/14:1(9Z)/0:0) + Oleoyl-CoA => TG(14:0/14:1(9Z)/18:1(9Z)) + Coenzyme A
DG(14:0/14:1(9Z)/0:0) + Linoleoyl-CoA => TG(14:0/14:1(9Z)/18:2(9Z,12Z)) + Coenzyme A
DG(14:0/14:1(9Z)/0:0) + γ-Linolenoyl-CoA => TG(14:0/14:1(9Z)/18:3(6Z,9Z,12Z)) + Coenzyme A
DG(14:0/14:1(9Z)/0:0) + α-Linolenoyl-CoA => TG(14:0/14:1(9Z)/18:3(9Z,12Z,15Z)) + Coenzyme A
DG(14:0/14:1(9Z)/0:0) + Stearidonoyl-CoA => TG(14:0/14:1(9Z)/18:4(6Z,9Z,12Z,15Z)) + Coenzyme A
DG(14:0/14:1(9Z)/0:0) + Eicosanoyl-CoA => TG(14:0/14:1(9Z)/20:0) + Coenzyme A
DG(14:0/14:1(9Z)/0:0) + Gondoyl-CoA => TG(14:0/14:1(9Z)/20:1(11Z)) + Coenzyme A
DG(14:0/14:1(9Z)/0:0) + Eicosadienoyl-CoA => TG(14:0/14:1(9Z)/20:2(11Z,14Z)) + Coenzyme A
DG(14:0/14:1(9Z)/0:0) + Meadoyl-CoA => TG(14:0/14:1(9Z)/20:3(5Z,8Z,11Z)) + Coenzyme A
DG(14:0/14:1(9Z)/0:0) + Dihomo-γ-Linolenoyl-CoA => TG(14:0/14:1(9Z)/20:3(8Z,11Z,14Z)) + Coenzyme A
DG(14:0/14:1(9Z)/0:0) + Arachidonyl-CoA => TG(14:0/14:1(9Z)/20:4(5Z,8Z,11Z,14Z)) + Coenzyme A
DG(14:0/14:1(9Z)/0:0) + Eicosatetraenoyl-CoA => TG(14:0/14:1(9Z)/20:4(8Z,11Z,14Z,17Z)) + Coenzyme A
DG(14:0/14:1(9Z)/0:0) + Eicosapentaenoyl-CoA => TG(14:0/14:1(9Z)/20:5(5Z,8Z,11Z,14Z,17Z)) + Coenzyme A
DG(14:0/14:1(9Z)/0:0) + Docosanoyl-CoA => TG(14:0/14:1(9Z)/22:0) + Coenzyme A
DG(14:0/14:1(9Z)/0:0) + Erucoyl-CoA => TG(14:0/14:1(9Z)/22:1(13Z)) + Coenzyme A
DG(14:0/14:1(9Z)/0:0) + Docosadienoyl-CoA => TG(14:0/14:1(9Z)/22:2(13Z,16Z)) + Coenzyme A
DG(14:0/14:1(9Z)/0:0) + Adrenoyl-CoA => TG(14:0/14:1(9Z)/22:4(7Z,10Z,13Z,16Z)) + Coenzyme A
DG(14:0/14:1(9Z)/0:0) + Osbondoyl-CoA => TG(14:0/14:1(9Z)/22:5(4Z,7Z,10Z,13Z,16Z)) + Coenzyme A
DG(14:0/14:1(9Z)/0:0) + Clupanodonoyl-CoA => TG(14:0/14:1(9Z)/22:5(7Z,10Z,13Z,16Z,19Z)) + Coenzyme A
DG(14:0/14:1(9Z)/0:0) + Docosahexaenoyl-CoA => TG(14:0/14:1(9Z)/22:6(4Z,7Z,10Z,13Z,16Z,19Z)) + Coenzyme A
DG(14:0/14:1(9Z)/0:0) + Tetracosanoyl-CoA   => TG(14:0/14:1(9Z)/24:0) + Coenzyme A
DG(14:0/14:1(9Z)/0:0) + Nervonoyl-CoA => TG(14:0/14:1(9Z)/24:1(15Z)) + Coenzyme A
DG(14:0/15:0/0:0) + Pentadecanoyl-CoA => TG(14:0/15:0/15:0) + Coenzyme A
DG(14:0/15:0/0:0) + Palmityl-CoA => TG(14:0/15:0/16:0) + Coenzyme A
DG(14:0/15:0/0:0) + Palmitoleyl-CoA => TG(14:0/15:0/16:1(9Z)) + Coenzyme A
DG(14:0/15:0/0:0) + Stearoyl-CoA => TG(14:0/15:0/18:0) + Coenzyme A
DG(14:0/15:0/0:0) + cis-Vaccenoyl-CoA => TG(14:0/15:0/18:1(11Z)) + Coenzyme A
DG(14:0/15:0/0:0) + Oleoyl-CoA => TG(14:0/15:0/18:1(9Z)) + Coenzyme A
DG(14:0/15:0/0:0) + Linoleoyl-CoA => TG(14:0/15:0/18:2(9Z,12Z)) + Coenzyme A
DG(14:0/15:0/0:0) + γ-Linolenoyl-CoA => TG(14:0/15:0/18:3(6Z,9Z,12Z)) + Coenzyme A
DG(14:0/15:0/0:0) + α-Linolenoyl-CoA => TG(14:0/15:0/18:3(9Z,12Z,15Z)) + Coenzyme A
DG(14:0/15:0/0:0) + Stearidonoyl-CoA => TG(14:0/15:0/18:4(6Z,9Z,12Z,15Z)) + Coenzyme A
DG(14:0/15:0/0:0) + Eicosanoyl-CoA => TG(14:0/15:0/20:0) + Coenzyme A
DG(14:0/15:0/0:0) + Gondoyl-CoA => TG(14:0/15:0/20:1(11Z)) + Coenzyme A
DG(14:0/15:0/0:0) + Eicosadienoyl-CoA => TG(14:0/15:0/20:2(11Z,14Z)) + Coenzyme A
DG(14:0/15:0/0:0) + Meadoyl-CoA => TG(14:0/15:0/20:3(5Z,8Z,11Z)) + Coenzyme A
DG(14:0/15:0/0:0) + Dihomo-γ-Linolenoyl-CoA => TG(14:0/15:0/20:3(8Z,11Z,14Z)) + Coenzyme A
DG(14:0/15:0/0:0) + Arachidonyl-CoA => TG(14:0/15:0/20:4(5Z,8Z,11Z,14Z)) + Coenzyme A
DG(14:0/15:0/0:0) + Eicosatetraenoyl-CoA => TG(14:0/15:0/20:4(8Z,11Z,14Z,17Z)) + Coenzyme A
DG(14:0/15:0/0:0) + Eicosapentaenoyl-CoA => TG(14:0/15:0/20:5(5Z,8Z,11Z,14Z,17Z)) + Coenzyme A
DG(14:0/15:0/0:0) + Docosanoyl-CoA => TG(14:0/15:0/22:0) + Coenzyme A
DG(14:0/15:0/0:0) + Erucoyl-CoA => TG(14:0/15:0/22:1(13Z)) + Coenzyme A
DG(14:0/15:0/0:0) + Docosadienoyl-CoA => TG(14:0/15:0/22:2(13Z,16Z)) + Coenzyme A
DG(14:0/15:0/0:0) + Adrenoyl-CoA => TG(14:0/15:0/22:4(7Z,10Z,13Z,16Z)) + Coenzyme A
DG(14:0/15:0/0:0) + Osbondoyl-CoA => TG(14:0/15:0/22:5(4Z,7Z,10Z,13Z,16Z)) + Coenzyme A
DG(14:0/15:0/0:0) + Clupanodonoyl-CoA => TG(14:0/15:0/22:5(7Z,10Z,13Z,16Z,19Z)) + Coenzyme A
DG(14:0/15:0/0:0) + Docosahexaenoyl-CoA => TG(14:0/15:0/22:6(4Z,7Z,10Z,13Z,16Z,19Z)) + Coenzyme A
DG(14:0/15:0/0:0) + Tetracosanoyl-CoA   => TG(14:0/15:0/24:0) + Coenzyme A
DG(14:0/15:0/0:0) + Nervonoyl-CoA => TG(14:0/15:0/24:1(15Z)) + Coenzyme A
DG(14:0/16:0/0:0) + Palmityl-CoA => TG(14:0/16:0/16:0) + Coenzyme A
DG(14:0/16:0/0:0) + Palmitoleyl-CoA => TG(14:0/16:0/16:1(9Z)) + Coenzyme A
DG(14:0/16:0/0:0) + Stearoyl-CoA => TG(14:0/16:0/18:0) + Coenzyme A
DG(14:0/16:0/0:0) + cis-Vaccenoyl-CoA => TG(14:0/16:0/18:1(11Z)) + Coenzyme A
DG(14:0/16:0/0:0) + Oleoyl-CoA => TG(14:0/16:0/18:1(9Z)) + Coenzyme A
DG(14:0/16:0/0:0) + Linoleoyl-CoA => TG(14:0/16:0/18:2(9Z,12Z)) + Coenzyme A
DG(14:0/16:0/0:0) + γ-Linolenoyl-CoA => TG(14:0/16:0/18:3(6Z,9Z,12Z)) + Coenzyme A
DG(14:0/16:0/0:0) + α-Linolenoyl-CoA => TG(14:0/16:0/18:3(9Z,12Z,15Z)) + Coenzyme A
DG(14:0/16:0/0:0) + Stearidonoyl-CoA => TG(14:0/16:0/18:4(6Z,9Z,12Z,15Z)) + Coenzyme A
DG(14:0/16:0/0:0) + Eicosanoyl-CoA => TG(14:0/16:0/20:0) + Coenzyme A
DG(14:0/16:0/0:0) + Gondoyl-CoA => TG(14:0/16:0/20:1(11Z)) + Coenzyme A
DG(14:0/16:0/0:0) + Eicosadienoyl-CoA => TG(14:0/16:0/20:2(11Z,14Z)) + Coenzyme A
DG(14:0/16:0/0:0) + Meadoyl-CoA => TG(14:0/16:0/20:3(5Z,8Z,11Z)) + Coenzyme A
DG(14:0/16:0/0:0) + Dihomo-γ-Linolenoyl-CoA => TG(14:0/16:0/20:3(8Z,11Z,14Z)) + Coenzyme A
DG(14:0/16:0/0:0) + Arachidonyl-CoA => TG(14:0/16:0/20:4(5Z,8Z,11Z,14Z)) + Coenzyme A
DG(14:0/16:0/0:0) + Eicosatetraenoyl-CoA => TG(14:0/16:0/20:4(8Z,11Z,14Z,17Z)) + Coenzyme A
DG(14:0/16:0/0:0) + Eicosapentaenoyl-CoA => TG(14:0/16:0/20:5(5Z,8Z,11Z,14Z,17Z)) + Coenzyme A
DG(14:0/16:0/0:0) + Docosanoyl-CoA => TG(14:0/16:0/22:0) + Coenzyme A
DG(14:0/16:0/0:0) + Erucoyl-CoA => TG(14:0/16:0/22:1(13Z)) + Coenzyme A
DG(14:0/16:0/0:0) + Docosadienoyl-CoA => TG(14:0/16:0/22:2(13Z,16Z)) + Coenzyme A
DG(14:0/16:0/0:0) + Adrenoyl-CoA => TG(14:0/16:0/22:4(7Z,10Z,13Z,16Z)) + Coenzyme A
DG(14:0/16:0/0:0) + Osbondoyl-CoA => TG(14:0/16:0/22:5(4Z,7Z,10Z,13Z,16Z)) + Coenzyme A
DG(14:0/16:0/0:0) + Clupanodonoyl-CoA => TG(14:0/16:0/22:5(7Z,10Z,13Z,16Z,19Z)) + Coenzyme A
DG(14:0/16:0/0:0) + Docosahexaenoyl-CoA => TG(14:0/16:0/22:6(4Z,7Z,10Z,13Z,16Z,19Z)) + Coenzyme A
DG(14:0/16:0/0:0) + Tetracosanoyl-CoA   => TG(14:0/16:0/24:0) + Coenzyme A
DG(14:0/16:0/0:0) + Nervonoyl-CoA => TG(14:0/16:0/24:1(15Z)) + Coenzyme A
DG(14:0/16:1(9Z)/0:0) + Palmitoleyl-CoA => TG(14:0/16:1(9Z)/16:1(9Z)) + Coenzyme A
DG(14:0/16:1(9Z)/0:0) + Stearoyl-CoA => TG(14:0/16:1(9Z)/18:0) + Coenzyme A
DG(14:0/16:1(9Z)/0:0) + cis-Vaccenoyl-CoA => TG(14:0/16:1(9Z)/18:1(11Z)) + Coenzyme A
DG(14:0/16:1(9Z)/0:0) + Oleoyl-CoA => TG(14:0/16:1(9Z)/18:1(9Z)) + Coenzyme A
DG(14:0/16:1(9Z)/0:0) + Linoleoyl-CoA => TG(14:0/16:1(9Z)/18:2(9Z,12Z)) + Coenzyme A
DG(14:0/16:1(9Z)/0:0) + γ-Linolenoyl-CoA => TG(14:0/16:1(9Z)/18:3(6Z,9Z,12Z)) + Coenzyme A
DG(14:0/16:1(9Z)/0:0) + α-Linolenoyl-CoA => TG(14:0/16:1(9Z)/18:3(9Z,12Z,15Z)) + Coenzyme A
DG(14:0/16:1(9Z)/0:0) + Stearidonoyl-CoA => TG(14:0/16:1(9Z)/18:4(6Z,9Z,12Z,15Z)) + Coenzyme A
DG(14:0/16:1(9Z)/0:0) + Eicosanoyl-CoA => TG(14:0/16:1(9Z)/20:0) + Coenzyme A
DG(14:0/16:1(9Z)/0:0) + Gondoyl-CoA => TG(14:0/16:1(9Z)/20:1(11Z)) + Coenzyme A
DG(14:0/16:1(9Z)/0:0) + Eicosadienoyl-CoA => TG(14:0/16:1(9Z)/20:2(11Z,14Z)) + Coenzyme A
DG(14:0/16:1(9Z)/0:0) + Meadoyl-CoA => TG(14:0/16:1(9Z)/20:3(5Z,8Z,11Z)) + Coenzyme A
DG(14:0/16:1(9Z)/0:0) + Dihomo-γ-Linolenoyl-CoA => TG(14:0/16:1(9Z)/20:3(8Z,11Z,14Z)) + Coenzyme A
DG(14:0/16:1(9Z)/0:0) + Arachidonyl-CoA => TG(14:0/16:1(9Z)/20:4(5Z,8Z,11Z,14Z)) + Coenzyme A
DG(14:0/16:1(9Z)/0:0) + Eicosatetraenoyl-CoA => TG(14:0/16:1(9Z)/20:4(8Z,11Z,14Z,17Z)) + Coenzyme A
DG(14:0/16:1(9Z)/0:0) + Eicosapentaenoyl-CoA => TG(14:0/16:1(9Z)/20:5(5Z,8Z,11Z,14Z,17Z)) + Coenzyme A
DG(14:0/16:1(9Z)/0:0) + Docosanoyl-CoA => TG(14:0/16:1(9Z)/22:0) + Coenzyme A
DG(14:0/16:1(9Z)/0:0) + Erucoyl-CoA => TG(14:0/16:1(9Z)/22:1(13Z)) + Coenzyme A
DG(14:0/16:1(9Z)/0:0) + Docosadienoyl-CoA => TG(14:0/16:1(9Z)/22:2(13Z,16Z)) + Coenzyme A
DG(14:0/16:1(9Z)/0:0) + Adrenoyl-CoA => TG(14:0/16:1(9Z)/22:4(7Z,10Z,13Z,16Z)) + Coenzyme A
DG(14:0/16:1(9Z)/0:0) + Osbondoyl-CoA => TG(14:0/16:1(9Z)/22:5(4Z,7Z,10Z,13Z,16Z)) + Coenzyme A
DG(14:0/16:1(9Z)/0:0) + Clupanodonoyl-CoA => TG(14:0/16:1(9Z)/22:5(7Z,10Z,13Z,16Z,19Z)) + Coenzyme A
DG(14:0/16:1(9Z)/0:0) + Docosahexaenoyl-CoA => TG(14:0/16:1(9Z)/22:6(4Z,7Z,10Z,13Z,16Z,19Z)) + Coenzyme A
DG(14:0/16:1(9Z)/0:0) + Tetracosanoyl-CoA   => TG(14:0/16:1(9Z)/24:0) + Coenzyme A
DG(14:0/16:1(9Z)/0:0) + Nervonoyl-CoA => TG(14:0/16:1(9Z)/24:1(15Z)) + Coenzyme A
DG(14:0/18:0/0:0) + Stearoyl-CoA => TG(14:0/18:0/18:0) + Coenzyme A
DG(14:0/18:0/0:0) + cis-Vaccenoyl-CoA => TG(14:0/18:0/18:1(11Z)) + Coenzyme A
DG(14:0/18:0/0:0) + Oleoyl-CoA => TG(14:0/18:0/18:1(9Z)) + Coenzyme A
DG(14:0/18:0/0:0) + Linoleoyl-CoA => TG(14:0/18:0/18:2(9Z,12Z)) + Coenzyme A
DG(14:0/18:0/0:0) + γ-Linolenoyl-CoA => TG(14:0/18:0/18:3(6Z,9Z,12Z)) + Coenzyme A
DG(14:0/18:0/0:0) + α-Linolenoyl-CoA => TG(14:0/18:0/18:3(9Z,12Z,15Z)) + Coenzyme A
DG(14:0/18:0/0:0) + Stearidonoyl-CoA => TG(14:0/18:0/18:4(6Z,9Z,12Z,15Z)) + Coenzyme A
DG(14:0/18:0/0:0) + Eicosanoyl-CoA => TG(14:0/18:0/20:0) + Coenzyme A
DG(14:0/18:0/0:0) + Gondoyl-CoA => TG(14:0/18:0/20:1(11Z)) + Coenzyme A
DG(14:0/18:0/0:0) + Eicosadienoyl-CoA => TG(14:0/18:0/20:2(11Z,14Z)) + Coenzyme A
DG(14:0/18:0/0:0) + Meadoyl-CoA => TG(14:0/18:0/20:3(5Z,8Z,11Z)) + Coenzyme A
DG(14:0/18:0/0:0) + Dihomo-γ-Linolenoyl-CoA => TG(14:0/18:0/20:3(8Z,11Z,14Z)) + Coenzyme A
DG(14:0/18:0/0:0) + Arachidonyl-CoA => TG(14:0/18:0/20:4(5Z,8Z,11Z,14Z)) + Coenzyme A
DG(14:0/18:0/0:0) + Eicosatetraenoyl-CoA => TG(14:0/18:0/20:4(8Z,11Z,14Z,17Z)) + Coenzyme A
DG(14:0/18:0/0:0) + Eicosapentaenoyl-CoA => TG(14:0/18:0/20:5(5Z,8Z,11Z,14Z,17Z)) + Coenzyme A
DG(14:0/18:0/0:0) + Docosanoyl-CoA => TG(14:0/18:0/22:0) + Coenzyme A
DG(14:0/18:0/0:0) + Erucoyl-CoA => TG(14:0/18:0/22:1(13Z)) + Coenzyme A
DG(14:0/18:0/0:0) + Docosadienoyl-CoA => TG(14:0/18:0/22:2(13Z,16Z)) + Coenzyme A
DG(14:0/18:0/0:0) + Adrenoyl-CoA => TG(14:0/18:0/22:4(7Z,10Z,13Z,16Z)) + Coenzyme A
DG(14:0/18:0/0:0) + Osbondoyl-CoA => TG(14:0/18:0/22:5(4Z,7Z,10Z,13Z,16Z)) + Coenzyme A
DG(14:0/18:0/0:0) + Clupanodonoyl-CoA => TG(14:0/18:0/22:5(7Z,10Z,13Z,16Z,19Z)) + Coenzyme A
DG(14:0/18:0/0:0) + Docosahexaenoyl-CoA => TG(14:0/18:0/22:6(4Z,7Z,10Z,13Z,16Z,19Z)) + Coenzyme A
DG(14:0/18:0/0:0) + Tetracosanoyl-CoA   => TG(14:0/18:0/24:0) + Coenzyme A
DG(14:0/18:0/0:0) + Nervonoyl-CoA => TG(14:0/18:0/24:1(15Z)) + Coenzyme A
DG(14:0/18:1(11Z)/0:0) + cis-Vaccenoyl-CoA => TG(14:0/18:1(11Z)/18:1(11Z)) + Coenzyme A
DG(14:0/18:1(11Z)/0:0) + Oleoyl-CoA => TG(14:0/18:1(11Z)/18:1(9Z)) + Coenzyme A
DG(14:0/18:1(11Z)/0:0) + Linoleoyl-CoA => TG(14:0/18:1(11Z)/18:2(9Z,12Z)) + Coenzyme A
DG(14:0/18:1(11Z)/0:0) + γ-Linolenoyl-CoA => TG(14:0/18:1(11Z)/18:3(6Z,9Z,12Z)) + Coenzyme A
DG(14:0/18:1(11Z)/0:0) + α-Linolenoyl-CoA => TG(14:0/18:1(11Z)/18:3(9Z,12Z,15Z)) + Coenzyme A
DG(14:0/18:1(11Z)/0:0) + Stearidonoyl-CoA => TG(14:0/18:1(11Z)/18:4(6Z,9Z,12Z,15Z)) + Coenzyme A
DG(14:0/18:1(11Z)/0:0) + Eicosanoyl-CoA => TG(14:0/18:1(11Z)/20:0) + Coenzyme A
DG(14:0/18:1(11Z)/0:0) + Gondoyl-CoA => TG(14:0/18:1(11Z)/20:1(11Z)) + Coenzyme A
DG(14:0/18:1(11Z)/0:0) + Eicosadienoyl-CoA => TG(14:0/18:1(11Z)/20:2(11Z,14Z)) + Coenzyme A
DG(14:0/18:1(11Z)/0:0) + Meadoyl-CoA => TG(14:0/18:1(11Z)/20:3(5Z,8Z,11Z)) + Coenzyme A
DG(14:0/18:1(11Z)/0:0) + Dihomo-γ-Linolenoyl-CoA => TG(14:0/18:1(11Z)/20:3(8Z,11Z,14Z)) + Coenzyme A
DG(14:0/18:1(11Z)/0:0) + Arachidonyl-CoA => TG(14:0/18:1(11Z)/20:4(5Z,8Z,11Z,14Z)) + Coenzyme A
DG(14:0/18:1(11Z)/0:0) + Eicosatetraenoyl-CoA => TG(14:0/18:1(11Z)/20:4(8Z,11Z,14Z,17Z)) + Coenzyme A
DG(14:0/18:1(11Z)/0:0) + Eicosapentaenoyl-CoA => TG(14:0/18:1(11Z)/20:5(5Z,8Z,11Z,14Z,17Z)) + Coenzyme A
DG(14:0/18:1(11Z)/0:0) + Docosanoyl-CoA => TG(14:0/18:1(11Z)/22:0) + Coenzyme A
DG(14:0/18:1(11Z)/0:0) + Erucoyl-CoA => TG(14:0/18:1(11Z)/22:1(13Z)) + Coenzyme A
DG(14:0/18:1(11Z)/0:0) + Docosadienoyl-CoA => TG(14:0/18:1(11Z)/22:2(13Z,16Z)) + Coenzyme A
DG(14:0/18:1(11Z)/0:0) + Adrenoyl-CoA => TG(14:0/18:1(11Z)/22:4(7Z,10Z,13Z,16Z)) + Coenzyme A
DG(14:0/18:1(11Z)/0:0) + Osbondoyl-CoA => TG(14:0/18:1(11Z)/22:5(4Z,7Z,10Z,13Z,16Z)) + Coenzyme A
DG(14:0/18:1(11Z)/0:0) + Clupanodonoyl-CoA => TG(14:0/18:1(11Z)/22:5(7Z,10Z,13Z,16Z,19Z)) + Coenzyme A
DG(14:0/18:1(11Z)/0:0) + Docosahexaenoyl-CoA => TG(14:0/18:1(11Z)/22:6(4Z,7Z,10Z,13Z,16Z,19Z)) + Coenzyme A
DG(14:0/18:1(11Z)/0:0) + Tetracosanoyl-CoA   => TG(14:0/18:1(11Z)/24:0) + Coenzyme A
DG(14:0/18:1(11Z)/0:0) + Nervonoyl-CoA => TG(14:0/18:1(11Z)/24:1(15Z)) + Coenzyme A
DG(14:0/18:1(9Z)/0:0) + Oleoyl-CoA => TG(14:0/18:1(9Z)/18:1(9Z)) + Coenzyme A
DG(14:0/18:1(9Z)/0:0) + Linoleoyl-CoA => TG(14:0/18:1(9Z)/18:2(9Z,12Z)) + Coenzyme A
DG(14:0/18:1(9Z)/0:0) + γ-Linolenoyl-CoA => TG(14:0/18:1(9Z)/18:3(6Z,9Z,12Z)) + Coenzyme A
DG(14:0/18:1(9Z)/0:0) + α-Linolenoyl-CoA => TG(14:0/18:1(9Z)/18:3(9Z,12Z,15Z)) + Coenzyme A
DG(14:0/18:1(9Z)/0:0) + Stearidonoyl-CoA => TG(14:0/18:1(9Z)/18:4(6Z,9Z,12Z,15Z)) + Coenzyme A
DG(14:0/18:1(9Z)/0:0) + Eicosanoyl-CoA => TG(14:0/18:1(9Z)/20:0) + Coenzyme A
DG(14:0/18:1(9Z)/0:0) + Gondoyl-CoA => TG(14:0/18:1(9Z)/20:1(11Z)) + Coenzyme A
DG(14:0/18:1(9Z)/0:0) + Eicosadienoyl-CoA => TG(14:0/18:1(9Z)/20:2(11Z,14Z)) + Coenzyme A
DG(14:0/18:1(9Z)/0:0) + Meadoyl-CoA => TG(14:0/18:1(9Z)/20:3(5Z,8Z,11Z)) + Coenzyme A
DG(14:0/18:1(9Z)/0:0) + Dihomo-γ-Linolenoyl-CoA => TG(14:0/18:1(9Z)/20:3(8Z,11Z,14Z)) + Coenzyme A
DG(14:0/18:1(9Z)/0:0) + Arachidonyl-CoA => TG(14:0/18:1(9Z)/20:4(5Z,8Z,11Z,14Z)) + Coenzyme A
DG(14:0/18:1(9Z)/0:0) + Eicosatetraenoyl-CoA => TG(14:0/18:1(9Z)/20:4(8Z,11Z,14Z,17Z)) + Coenzyme A
DG(14:0/18:1(9Z)/0:0) + Eicosapentaenoyl-CoA => TG(14:0/18:1(9Z)/20:5(5Z,8Z,11Z,14Z,17Z)) + Coenzyme A
DG(14:0/18:1(9Z)/0:0) + Docosanoyl-CoA => TG(14:0/18:1(9Z)/22:0) + Coenzyme A
DG(14:0/18:1(9Z)/0:0) + Erucoyl-CoA => TG(14:0/18:1(9Z)/22:1(13Z)) + Coenzyme A
DG(14:0/18:1(9Z)/0:0) + Docosadienoyl-CoA => TG(14:0/18:1(9Z)/22:2(13Z,16Z)) + Coenzyme A
DG(14:0/18:1(9Z)/0:0) + Adrenoyl-CoA => TG(14:0/18:1(9Z)/22:4(7Z,10Z,13Z,16Z)) + Coenzyme A
DG(14:0/18:1(9Z)/0:0) + Osbondoyl-CoA => TG(14:0/18:1(9Z)/22:5(4Z,7Z,10Z,13Z,16Z)) + Coenzyme A
DG(14:0/18:1(9Z)/0:0) + Clupanodonoyl-CoA => TG(14:0/18:1(9Z)/22:5(7Z,10Z,13Z,16Z,19Z)) + Coenzyme A
DG(14:0/18:1(9Z)/0:0) + Docosahexaenoyl-CoA => TG(14:0/18:1(9Z)/22:6(4Z,7Z,10Z,13Z,16Z,19Z)) + Coenzyme A
DG(14:0/18:1(9Z)/0:0) + Tetracosanoyl-CoA   => TG(14:0/18:1(9Z)/24:0) + Coenzyme A
DG(14:0/18:1(9Z)/0:0) + Nervonoyl-CoA => TG(14:0/18:1(9Z)/24:1(15Z)) + Coenzyme A
DG(14:0/18:2(9Z,12Z)/0:0) + Linoleoyl-CoA => TG(14:0/18:2(9Z,12Z)/18:2(9Z,12Z)) + Coenzyme A
DG(14:0/18:2(9Z,12Z)/0:0) + γ-Linolenoyl-CoA => TG(14:0/18:2(9Z,12Z)/18:3(6Z,9Z,12Z)) + Coenzyme A
DG(14:0/18:2(9Z,12Z)/0:0) + α-Linolenoyl-CoA => TG(14:0/18:2(9Z,12Z)/18:3(9Z,12Z,15Z)) + Coenzyme A
DG(14:0/18:2(9Z,12Z)/0:0) + Stearidonoyl-CoA => TG(14:0/18:2(9Z,12Z)/18:4(6Z,9Z,12Z,15Z)) + Coenzyme A
DG(14:0/18:2(9Z,12Z)/0:0) + Eicosanoyl-CoA => TG(14:0/18:2(9Z,12Z)/20:0) + Coenzyme A
DG(14:0/18:2(9Z,12Z)/0:0) + Gondoyl-CoA => TG(14:0/18:2(9Z,12Z)/20:1(11Z)) + Coenzyme A
DG(14:0/18:2(9Z,12Z)/0:0) + Eicosadienoyl-CoA => TG(14:0/18:2(9Z,12Z)/20:2(11Z,14Z)) + Coenzyme A
DG(14:0/18:2(9Z,12Z)/0:0) + Meadoyl-CoA => TG(14:0/18:2(9Z,12Z)/20:3(5Z,8Z,11Z)) + Coenzyme A
DG(14:0/18:2(9Z,12Z)/0:0) + Dihomo-γ-Linolenoyl-CoA => TG(14:0/18:2(9Z,12Z)/20:3(8Z,11Z,14Z)) + Coenzyme A
DG(14:0/18:2(9Z,12Z)/0:0) + Arachidonyl-CoA => TG(14:0/18:2(9Z,12Z)/20:4(5Z,8Z,11Z,14Z)) + Coenzyme A
DG(14:0/18:2(9Z,12Z)/0:0) + Eicosatetraenoyl-CoA => TG(14:0/18:2(9Z,12Z)/20:4(8Z,11Z,14Z,17Z)) + Coenzyme A
DG(14:0/18:2(9Z,12Z)/0:0) + Eicosapentaenoyl-CoA => TG(14:0/18:2(9Z,12Z)/20:5(5Z,8Z,11Z,14Z,17Z)) + Coenzyme A
DG(14:0/18:2(9Z,12Z)/0:0) + Docosanoyl-CoA => TG(14:0/18:2(9Z,12Z)/22:0) + Coenzyme A
DG(14:0/18:2(9Z,12Z)/0:0) + Erucoyl-CoA => TG(14:0/18:2(9Z,12Z)/22:1(13Z)) + Coenzyme A
DG(14:0/18:2(9Z,12Z)/0:0) + Docosadienoyl-CoA => TG(14:0/18:2(9Z,12Z)/22:2(13Z,16Z)) + Coenzyme A
DG(14:0/18:2(9Z,12Z)/0:0) + Adrenoyl-CoA => TG(14:0/18:2(9Z,12Z)/22:4(7Z,10Z,13Z,16Z)) + Coenzyme A
DG(14:0/18:2(9Z,12Z)/0:0) + Osbondoyl-CoA => TG(14:0/18:2(9Z,12Z)/22:5(4Z,7Z,10Z,13Z,16Z)) + Coenzyme A
DG(14:0/18:2(9Z,12Z)/0:0) + Clupanodonoyl-CoA => TG(14:0/18:2(9Z,12Z)/22:5(7Z,10Z,13Z,16Z,19Z)) + Coenzyme A
DG(14:0/18:2(9Z,12Z)/0:0) + Docosahexaenoyl-CoA => TG(14:0/18:2(9Z,12Z)/22:6(4Z,7Z,10Z,13Z,16Z,19Z)) + Coenzyme A
DG(14:0/18:2(9Z,12Z)/0:0) + Tetracosanoyl-CoA   => TG(14:0/18:2(9Z,12Z)/24:0) + Coenzyme A
DG(14:0/18:2(9Z,12Z)/0:0) + Nervonoyl-CoA => TG(14:0/18:2(9Z,12Z)/24:1(15Z)) + Coenzyme A
DG(14:0/18:3(6Z,9Z,12Z)/0:0) + γ-Linolenoyl-CoA => TG(14:0/18:3(6Z,9Z,12Z)/18:3(6Z,9Z,12Z)) + Coenzyme A
DG(14:0/18:3(6Z,9Z,12Z)/0:0) + α-Linolenoyl-CoA => TG(14:0/18:3(6Z,9Z,12Z)/18:3(9Z,12Z,15Z)) + Coenzyme A
DG(14:0/18:3(6Z,9Z,12Z)/0:0) + Stearidonoyl-CoA => TG(14:0/18:3(6Z,9Z,12Z)/18:4(6Z,9Z,12Z,15Z)) + Coenzyme A
DG(14:0/18:3(6Z,9Z,12Z)/0:0) + Eicosanoyl-CoA => TG(14:0/18:3(6Z,9Z,12Z)/20:0) + Coenzyme A
DG(14:0/18:3(6Z,9Z,12Z)/0:0) + Gondoyl-CoA => TG(14:0/18:3(6Z,9Z,12Z)/20:1(11Z)) + Coenzyme A
DG(14:0/18:3(6Z,9Z,12Z)/0:0) + Eicosadienoyl-CoA => TG(14:0/18:3(6Z,9Z,12Z)/20:2(11Z,14Z)) + Coenzyme A
DG(14:0/18:3(6Z,9Z,12Z)/0:0) + Meadoyl-CoA => TG(14:0/18:3(6Z,9Z,12Z)/20:3(5Z,8Z,11Z)) + Coenzyme A
DG(14:0/18:3(6Z,9Z,12Z)/0:0) + Dihomo-γ-Linolenoyl-CoA => TG(14:0/18:3(6Z,9Z,12Z)/20:3(8Z,11Z,14Z)) + Coenzyme A
DG(14:0/18:3(6Z,9Z,12Z)/0:0) + Arachidonyl-CoA => TG(14:0/18:3(6Z,9Z,12Z)/20:4(5Z,8Z,11Z,14Z)) + Coenzyme A
DG(14:0/18:3(6Z,9Z,12Z)/0:0) + Eicosatetraenoyl-CoA => TG(14:0/18:3(6Z,9Z,12Z)/20:4(8Z,11Z,14Z,17Z)) + Coenzyme A
DG(14:0/18:3(6Z,9Z,12Z)/0:0) + Eicosapentaenoyl-CoA => TG(14:0/18:3(6Z,9Z,12Z)/20:5(5Z,8Z,11Z,14Z,17Z)) + Coenzyme A
DG(14:0/18:3(6Z,9Z,12Z)/0:0) + Docosanoyl-CoA => TG(14:0/18:3(6Z,9Z,12Z)/22:0) + Coenzyme A
DG(14:0/18:3(6Z,9Z,12Z)/0:0) + Erucoyl-CoA => TG(14:0/18:3(6Z,9Z,12Z)/22:1(13Z)) + Coenzyme A
DG(14:0/18:3(6Z,9Z,12Z)/0:0) + Docosadienoyl-CoA => TG(14:0/18:3(6Z,9Z,12Z)/22:2(13Z,16Z)) + Coenzyme A
DG(14:0/18:3(6Z,9Z,12Z)/0:0) + Adrenoyl-CoA => TG(14:0/18:3(6Z,9Z,12Z)/22:4(7Z,10Z,13Z,16Z)) + Coenzyme A
DG(14:0/18:3(6Z,9Z,12Z)/0:0) + Osbondoyl-CoA => TG(14:0/18:3(6Z,9Z,12Z)/22:5(4Z,7Z,10Z,13Z,16Z)) + Coenzyme A
DG(14:0/18:3(6Z,9Z,12Z)/0:0) + Clupanodonoyl-CoA => TG(14:0/18:3(6Z,9Z,12Z)/22:5(7Z,10Z,13Z,16Z,19Z)) + Coenzyme A
DG(14:0/18:3(6Z,9Z,12Z)/0:0) + Docosahexaenoyl-CoA => TG(14:0/18:3(6Z,9Z,12Z)/22:6(4Z,7Z,10Z,13Z,16Z,19Z)) + Coenzyme A
DG(14:0/18:3(6Z,9Z,12Z)/0:0) + Tetracosanoyl-CoA   => TG(14:0/18:3(6Z,9Z,12Z)/24:0) + Coenzyme A
DG(14:0/18:3(6Z,9Z,12Z)/0:0) + Nervonoyl-CoA => TG(14:0/18:3(6Z,9Z,12Z)/24:1(15Z)) + Coenzyme A
DG(14:0/18:3(9Z,12Z,15Z)/0:0) + α-Linolenoyl-CoA => TG(14:0/18:3(9Z,12Z,15Z)/18:3(9Z,12Z,15Z)) + Coenzyme A
DG(14:0/18:3(9Z,12Z,15Z)/0:0) + Stearidonoyl-CoA => TG(14:0/18:3(9Z,12Z,15Z)/18:4(6Z,9Z,12Z,15Z)) + Coenzyme A
DG(14:0/18:3(9Z,12Z,15Z)/0:0) + Eicosanoyl-CoA => TG(14:0/18:3(9Z,12Z,15Z)/20:0) + Coenzyme A
DG(14:0/18:3(9Z,12Z,15Z)/0:0) + Gondoyl-CoA => TG(14:0/18:3(9Z,12Z,15Z)/20:1(11Z)) + Coenzyme A
DG(14:0/18:3(9Z,12Z,15Z)/0:0) + Eicosadienoyl-CoA => TG(14:0/18:3(9Z,12Z,15Z)/20:2(11Z,14Z)) + Coenzyme A
DG(14:0/18:3(9Z,12Z,15Z)/0:0) + Meadoyl-CoA => TG(14:0/18:3(9Z,12Z,15Z)/20:3(5Z,8Z,11Z)) + Coenzyme A
DG(14:0/18:3(9Z,12Z,15Z)/0:0) + Dihomo-γ-Linolenoyl-CoA => TG(14:0/18:3(9Z,12Z,15Z)/20:3(8Z,11Z,14Z)) + Coenzyme A
DG(14:0/18:3(9Z,12Z,15Z)/0:0) + Arachidonyl-CoA => TG(14:0/18:3(9Z,12Z,15Z)/20:4(5Z,8Z,11Z,14Z)) + Coenzyme A
DG(14:0/18:3(9Z,12Z,15Z)/0:0) + Eicosatetraenoyl-CoA => TG(14:0/18:3(9Z,12Z,15Z)/20:4(8Z,11Z,14Z,17Z)) + Coenzyme A
DG(14:0/18:3(9Z,12Z,15Z)/0:0) + Eicosapentaenoyl-CoA => TG(14:0/18:3(9Z,12Z,15Z)/20:5(5Z,8Z,11Z,14Z,17Z)) + Coenzyme A
DG(14:0/18:3(9Z,12Z,15Z)/0:0) + Docosanoyl-CoA => TG(14:0/18:3(9Z,12Z,15Z)/22:0) + Coenzyme A
DG(14:0/18:3(9Z,12Z,15Z)/0:0) + Erucoyl-CoA => TG(14:0/18:3(9Z,12Z,15Z)/22:1(13Z)) + Coenzyme A
DG(14:0/18:3(9Z,12Z,15Z)/0:0) + Docosadienoyl-CoA => TG(14:0/18:3(9Z,12Z,15Z)/22:2(13Z,16Z)) + Coenzyme A
DG(14:0/18:3(9Z,12Z,15Z)/0:0) + Adrenoyl-CoA => TG(14:0/18:3(9Z,12Z,15Z)/22:4(7Z,10Z,13Z,16Z)) + Coenzyme A
DG(14:0/18:3(9Z,12Z,15Z)/0:0) + Osbondoyl-CoA => TG(14:0/18:3(9Z,12Z,15Z)/22:5(4Z,7Z,10Z,13Z,16Z)) + Coenzyme A
DG(14:0/18:3(9Z,12Z,15Z)/0:0) + Clupanodonoyl-CoA => TG(14:0/18:3(9Z,12Z,15Z)/22:5(7Z,10Z,13Z,16Z,19Z)) + Coenzyme A
DG(14:0/18:3(9Z,12Z,15Z)/0:0) + Docosahexaenoyl-CoA => TG(14:0/18:3(9Z,12Z,15Z)/22:6(4Z,7Z,10Z,13Z,16Z,19Z)) + Coenzyme A